Cardiolipin Biosynthesis CL(a-15:0/18:0/i-19:0/22:0) (SMP0239839)

Organism: Homo sapiens
Category: Metabolite Pathway / Metabolic

Summary:
Cardiolipin (CL) is an important component of the inner mitochondrial membrane where it constitutes about 20% of the total lipid composition. It is essential for the optimal function of numerous enzymes that are involved in mitochondrial energy metabolism (Wikipedia). Cardiolipin biosynthesis occurs mainly in the mitochondria, but there also exists an alternative synthesis route for CDP-diacylglycerol that takes place in the endoplasmic reticulum. This second route may supplement this pathway. All membrane-localized enzymes are coloured dark green in the image. First, dihydroxyacetone phosphate (or glycerone phosphate) from glycolysis is used by the cytosolic enzyme glycerol-3-phosphate dehydrogenase [NAD(+)] to synthesize sn-glycerol 3-phosphate. Second, the mitochondrial outer membrane enzyme glycerol-3-phosphate acyltransferase esterifies an acyl-group to the sn-1 position of sn-glycerol 3-phosphate to form 1-acyl-sn-glycerol 3-phosphate (lysophosphatidic acid or LPA). Third, the enzyme 1-acyl-sn-glycerol-3-phosphate acyltransferase converts LPA into phosphatidic acid (PA or 1,2-diacyl-sn-glycerol 3-phosphate) by esterifying an acyl-group to the sn-2 position of the glycerol backbone. PA is then transferred to the inner mitochondrial membrane to continue cardiolipin synthesis. Fourth, magnesium-dependent phosphatidate cytidylyltransferase catalyzes the conversion of PA into CDP-diacylglycerol. Fifth, CDP-diacylglycerol--glycerol-3-phosphate 3-phosphatidyltransferase synthesizes phosphatidylglycerophosphate (PGP). Sixth, phosphatidylglycerophosphatase and protein-tyrosine phosphatase dephosphorylates PGP to form phosphatidylglycerol (PG). Last, cardiolipin synthase catalyzes the synthesis of cardiolipin by transferring a phosphatidyl group from a second CDP-diacylglycerol to PG. It requires a divalent metal cation cofactor.

Reactions among these elements:
1. Dihydroxyacetone phosphate + NADH => Glycerol 3-phosphate + NAD; catalyst: Glycerol-3-phosphate dehydrogenase [NAD(+)], cytoplasmic (GPD1)

Proteins:
Glycerol-3-phosphate dehydrogenase [NAD(+)], cytoplasmic (GPD1, P21695); 1-Acyl-sn-glycerol-3-phosphate acyltransferase epsilon (AGPAT5, Q9NUQ2); Phosphatidate cytidylyltransferase 2 (CDS2, O95674); CDP-diacylglycerol--glycerol-3-phosphate 3-phosphatidyltransferase, mitochondrial (PGS1, Q32NB8); Phosphatidylglycerophosphatase and protein-tyrosine phosphatase 1 (PTPMT1, Q8WUK0); Cardiolipin synthase (CRLS1, Q9UJA2); Glycerol-3-phosphate acyltransferase

Genes in the diagram:
GPAM

Metabolites:
Anteisopentadecanoyl-CoA; Coenzyme A; Cytidine monophosphate; Cytidine triphosphate; Dihydroxyacetone phosphate; Glycerol 3-phosphate; Hydrogen Ion; NAD; NADH; PG(16:0/16:0); Phosphate; Pyrophosphate; Stearoyl-CoA; Water

References:
PMID 16678169, PMID 21173190, PMID 22409430, PMID 16460752, PMID 24549054, PMID 7772607, PMID 14702039, PMID 17974005